Degradation of aromatic compounds - Macaca mulatta (rhesus monkey)
KEGG pathway mcc01220
Organism: Macaca mulatta (rhesus monkey) (Eukaryotes > Animals > Mammals > Primates)
Genes are placed on KEGG's reference pathway by orthology. The organism may not use every step.
Class: Pathway map

Microorganisms are known to be capable of degrading diverse chemical substances including man-made chemicals in the environment that are mostly aromatic compounds. This diagram illustrates combination patterns of reaction modules for biodegradation of aromatic compounds, consisting of three main types of ring dihydroxylation modules, followed by meta- or ortho-cleavage modules, together with an optional preprocessing module for converting methyl group to carboxyl group on the aromatic ring.

Reactions
- epsilon-Caprolactone => 6-Hydroxyhexanoic acid. epsilon-Caprolactone + H2O <=> 6-Hydroxyhexanoic acid (R03751, EC 3.1.1.17). Catalysed by gluconolactonase: RGN (705733).
- 6-Hydroxyhexanoic acid => Adipate semialdehyde. 6-Hydroxyhexanoic acid + NADP+ <=> Adipate semialdehyde + NADPH + H+ (R05231, EC 1.1.1.2). Catalysed by alcohol dehydrogenase (NADP+): AKR1A1 (693380).
- 1-Hydroxymethylnaphthalene => 1-Naphthaldehyde. 1-Hydroxymethylnaphthalene + NAD+ <=> 1-Naphthaldehyde + NADH + H+ (R06917, EC 1.1.1.1). Catalysed by S-(hydroxymethyl)glutathione dehydrogenase / alcohol dehydrogenase: ADH5 (707258).
- (2-Naphthyl)methanol => 2-Naphthaldehyde. (2-Naphthyl)methanol + NAD+ <=> 2-Naphthaldehyde + NADH + H+ (R06927, EC 1.1.1.1). Catalysed by S-(hydroxymethyl)glutathione dehydrogenase / alcohol dehydrogenase: ADH5.
